De Novo Triacylglycerol Biosynthesis TG(20:0/i-17:0/19:0) (SMP0034223, PW035125)

Organism: Homo sapiens
Category: Metabolite Pathway / Metabolic

Description:
A triglyceride (TG, triacylglycerol, TAG, or triacylglyceride) is an ester derived from glycerol and three fatty acids. Triglycerides are the main constituents of body fat in humans and other animals, as well as vegetable fat. They are also present in the blood to enable the bidirectional transference of adipose fat and blood glucose from the liver, and are a major component of human skin oils. (Wikipedia) De novo biosynthesis of triglycerides is also known as the phosphatidic acid pathway, and it is mainly associated with the liver and adipose tissue. All membrane-localized enzymes are coloured dark green in the image. First, dihydroxyacetone phosphate (or glycerone phosphate) from glycolysis is used by the cytosolic enzyme glycerol-3-phosphate dehydrogenase [NAD(+)] to synthesize sn-glycerol 3-phosphate. Second, the mitochondrial outer membrane enzyme glycerol-3-phosphate acyltransferase esterifies an acyl-group to the sn-1 position of sn-glycerol 3-phosphate to form 1-acyl-sn-glycerol 3-phosphate (lysophosphatidic acid or LPA). The next three steps are localized to the endoplasmic reticulum membrane. The enzyme 1-acyl-sn-glycerol-3-phosphate acyltransferase converts LPA into phosphatidic acid (1,2-diacyl-sn-glycerol 3-phosphate) by esterifying an acyl-group to the sn-2 position of the glycerol backbone. Next, magnesium-dependent phosphatidate phosphatase catalyzes the conversion of phosphatidic acid into diacylglycerol. Last, the enzyme diacylglycerol O-acyltransferase synthesizes triacylglycerol from diacylglycerol and a fatty acyl-CoA.

Proteins:
Glycerol-3-phosphate acyltransferase 1, mitochondrial (GPAM, Q9HCL2); Glycerol-3-phosphate dehydrogenase [NAD(+)], cytoplasmic (GPD1, P21695); 1-acyl-sn-glycerol-3-phosphate acyltransferase alpha (AGPAT1, Q99943); Diacylglycerol O-acyltransferase 1 (DGAT1, O75907); Phosphatidate phosphatase LPIN1 (LPIN1, Q14693)

Metabolites:
Coenzyme A; DG(20:0/i-17:0/0:0); Dihydroxyacetone phosphate; Eicosanoyl-CoA; Glycerol 3-phosphate; Hydrogen Ion; Isoheptadecanoyl-CoA; LPA(20:0/0:0); NAD; NADH; Nonadecanoyl-CoA; PA(20:0/i-17:0); Phosphate; TG(20:0/i-17:0/19:0); Water

Reactions:
1. NADH + Dihydroxyacetone phosphate + Hydrogen Ion => NAD + Glycerol 3-phosphate; catalyst: Glycerol-3-phosphate dehydrogenase [NAD(+)], cytoplasmic (GPD1)
2. Eicosanoyl-CoA + Glycerol 3-phosphate => Coenzyme A + LPA(20:0/0:0); catalyst: Glycerol-3-phosphate acyltransferase 1, mitochondrial (GPAM)
3. LPA(20:0/0:0) + Isoheptadecanoyl-CoA => Coenzyme A + PA(20:0/i-17:0); catalyst: 1-acyl-sn-glycerol-3-phosphate acyltransferase alpha (AGPAT1)
4. Water + PA(20:0/i-17:0) => DG(20:0/i-17:0/0:0) + Phosphate; catalyst: Phosphatidate phosphatase LPIN1 (LPIN1)
5. Nonadecanoyl-CoA + DG(20:0/i-17:0/0:0) => TG(20:0/i-17:0/19:0) + Coenzyme A; catalyst: Diacylglycerol O-acyltransferase 1 (DGAT1)

Linked pathways:
Glycolysis via Dihydroxyacetone phosphate

References:
PMID 18238778, PMID 21873652, PMID 16214399, PMID 8944226, PMID 24549054, PMID 7772607, PMID 14702039, PMID 17974005